One subsystem of Gut microbiome atlas model msp_0026, a genome-scale metabolic model of Paraprevotella clara (metagenomic species pangenome msp_0026): 7 reactions.
The model file names no subsystems; reactions are grouped by the subsystem or pathway that their identifiers have in BiGG, VMH, KEGG or MetaCyc, so a group may be only a fragment of its pathway.

1. S-Formylglutathione hydrolase, EC 3.1.2.12
   H2O + S-Formylglutathione => GSH + Formate + H+  (cytosol)

2. rxn07849, EC 1.2.99.5
   H2O + Formylmethanofuran <=> Formate + Methanofuran  (cytosol)

3. rxn03644, EC 5.-.-.-
   D-arabino-6-Phospho-hex-3-ulose <=> D-fructose-6-phosphate  (cytosol)

4. ATP:D-fructose-6-phosphate 1-phosphotransferase, EC 2.7.1.11
   ATP + D-fructose-6-phosphate => ADP + D-fructose-1,6-bisphosphate  (cytosol)

5. D-Fructose-1,6-bisphosphate 1-phosphohydrolase, EC 3.1.3.11
   H2O + D-fructose-1,6-bisphosphate => Phosphate + H+ + D-fructose-6-phosphate  (cytosol)

6. D-Fructose-1,6-bisphosphate D-glyceraldehyde-3-phosphate-lyase, EC 4.1.2.13
   D-fructose-1,6-bisphosphate <=> Glycerone-phosphate + Glyceraldehyde3-phosphate  (cytosol)

7. Hydrogen:(acceptor) oxidoreductase, EC 1.12.98.1
   Coenzyme F420 + H2 => Reduced coenzyme F420  (cytosol)

Subsystem: Methane metabolism